One subsystem of IAI1 (PaulineGHG/aucomana), a genome-scale metabolic model of an organism or community that the file does not name: 4 reactions and 2 genes.

1. octanoyl:GcvH transferase
   an octanoyl-[acp] + [glycine cleavage system lipoyl-carrier protein]-L-lysine => a [glycine-cleavage complex H protein] N6-octanoyl-L-lysine + a soluble [acyl-carrier protein] + H+  (cytosol)
   Genes: ECIAI1_0613

2. lipoate synthase
   2 S-adenosyl-L-methionine + a [glycine-cleavage complex H protein] N6-octanoyl-L-lysine + 2 a sulfurated + 2 a reduced [2Fe-2S] ferredoxin => 2 5'-deoxyadenosine + 2 an unsulfurated + 2 an oxidized [2Fe-2S] ferredoxin + a [glycine-cleavage complex H protein] N6-[(R)-lipoyl]-L-lysine + 2 L-methionine  (cytosol)
   Genes: ECIAI1_0611

3. lipoate synthase
   2 S-adenosyl-L-methionine + a [pyruvate dehydrogenase E2 protein] N6-octanoyl-L-lysine + 2 a sulfurated + 2 a reduced [2Fe-2S] ferredoxin => a [pyruvate dehydrogenase E2 protein] N6-lipoyl-L-lysine + 2 L-methionine + 2 5'-deoxyadenosine + 2 an unsulfurated + 2 an oxidized [2Fe-2S] ferredoxin  (cytosol)
   Genes: ECIAI1_0611

4. lipoate synthase
   2 S-adenosyl-L-methionine + a [2-oxoglutarate-dehydrogenase E2 protein] N6-octanoyl-L-lysine + 2 a sulfurated + 2 a reduced [2Fe-2S] ferredoxin => a [2-oxoglutarate dehydrogenase E2 protein] N6-lipoyl-L-lysine + 2 L-methionine + 2 5'-deoxyadenosine + 2 an unsulfurated + 2 an oxidized [2Fe-2S] ferredoxin  (cytosol)
   Genes: ECIAI1_0611

Subsystem: lipoate biosynthesis and incorporation (yeast)